Cardiolipin Biosynthesis CL(22:5(4Z,7Z,10Z,13Z,16Z)/22:5(7Z,10Z,13Z,16Z,19Z)/22:5(4Z,7Z,10Z,13Z,16Z)/18:4(6Z,9Z,12Z,15Z)) (SMP0342158)

Organism: Mus musculus
Category: Metabolite Pathway / Metabolic

Summary
Cardiolipin (CL) is an important component of the inner mitochondrial membrane where it constitutes about 20% of the total lipid composition. It is essential for the optimal function of numerous enzymes that are involved in mitochondrial energy metabolism (Wikipedia). Cardiolipin biosynthesis occurs mainly in the mitochondria, but there also exists an alternative synthesis route for CDP-diacylglycerol that takes place in the endoplasmic reticulum. This second route may supplement this pathway. All membrane-localized enzymes are coloured dark green in the image. First, dihydroxyacetone phosphate (or glycerone phosphate) from glycolysis is used by the cytosolic enzyme glycerol-3-phosphate dehydrogenase [NAD(+)] to synthesize sn-glycerol 3-phosphate. Second, the mitochondrial outer membrane enzyme glycerol-3-phosphate acyltransferase esterifies an acyl-group to the sn-1 position of sn-glycerol 3-phosphate to form 1-acyl-sn-glycerol 3-phosphate (lysophosphatidic acid or LPA). Third, the enzyme 1-acyl-sn-glycerol-3-phosphate acyltransferase converts LPA into phosphatidic acid (PA or 1,2-diacyl-sn-glycerol 3-phosphate) by esterifying an acyl-group to the sn-2 position of the glycerol backbone. PA is then transferred to the inner mitochondrial membrane to continue cardiolipin synthesis. Fourth, magnesium-dependent phosphatidate cytidylyltransferase catalyzes the conversion of PA into CDP-diacylglycerol. Fifth, CDP-diacylglycerol--glycerol-3-phosphate 3-phosphatidyltransferase synthesizes phosphatidylglycerophosphate (PGP). Sixth, phosphatidylglycerophosphatase and protein-tyrosine phosphatase dephosphorylates PGP to form phosphatidylglycerol (PG). Last, cardiolipin synthase catalyzes the synthesis of cardiolipin by transferring a phosphatidyl group from a second CDP-diacylglycerol to PG. It requires a divalent metal cation cofactor.

References
PMID 3027100, PMID 3755721, PMID 3015943, PMID 1721057, PMID 16682971, PMID 16141072